One subsystem of Gut microbiome atlas model msp_0305, a genome-scale metabolic model of Roseburia sp. CAG:303 (metagenomic species pangenome msp_0305): 36 reactions.
The model file names no subsystems; reactions are grouped by the subsystem or pathway that their identifiers have in BiGG, VMH, KEGG or MetaCyc, so a group may be only a fragment of its pathway.

1. 5-Aminolevulinate hydro-lyase(adding 5-aminolevulinate and, EC 4.2.1.24
   2 5-Aminolevulinate => 2 H2O + H+ + Porphobilinogen  (cytosol)

2. Porphobilinogen ammonia-lyase (polymerizing), EC 2.5.1.61, 4.3.1.8
   H2O + 4 Porphobilinogen => 4 NH3 + Hydroxymethylbilane  (cytosol)

3. Hydroxymethylbilane hydro-lyase(cyclizing), EC 4.2.1.75
   Hydroxymethylbilane <=> H2O + UroporphyrinogenIII  (cytosol)

4. S-Adenosyl-L-methionine:uroporphyrin-III C-methyltransferase, EC 2.1.1.107
   2 S-Adenosyl-L-methionine + UroporphyrinogenIII <=> 2 S-Adenosyl-homocysteine + 2 H+ + Precorrin 2  (cytosol)

5. S-Adenosyl-L-methionine:1-precorrin-6Y C5,15-methyltransferase, EC 2.1.1.132
   2 S-Adenosyl-L-methionine + Precorrin 6B <=> CO2 + 2 S-Adenosyl-homocysteine + 2 H+ + Precorrin 8  (cytosol)

6. S-Adenosyl-L-methionine:precorrin-3B C17-methyltransferase, EC 2.1.1.131
   S-Adenosyl-L-methionine + Precorrin 3B <=> S-Adenosyl-homocysteine + 2 H+ + Precorrin 4  (cytosol)

7. S-adenosyl-L-methionine:precorrin-4 C11 methyltransferase, EC 2.1.1.133
   S-Adenosyl-L-methionine + Precorrin 4 <=> S-Adenosyl-homocysteine + H+ + Precorrin 5  (cytosol)

8. precorrin-3B C17-methyltransferase, EC 2.1.1.131
   S-Adenosyl-L-methionine + Cobalt-precorrin 3 <=> S-Adenosyl-homocysteine + H+ + Cobalt-precorrin 4  (cytosol)

9. cobalt-precorrin-4 methyltransferase, EC 2.1.1.133
   S-Adenosyl-L-methionine + Cobalt-precorrin 4 <=> S-Adenosyl-homocysteine + Cobalt-precorrin 5  (cytosol)

10. rxn07587, EC 2.1.1.195
   S-Adenosyl-homocysteine + H+ + Cobalt-precorrin 6 => S-Adenosyl-L-methionine + Cobalt-precorrin 5B  (cytosol)

11. coproporphyrinogen-III:S-adenosyl-L-methionine, EC 1.3.99.22
   2 S-Adenosyl-L-methionine + CoproporphyrinogenIII <=> 2 CO2 + 2 L-Methionine + ProtoporphyrinogenIX + 2 5'-Deoxyadenosine  (cytosol)

12. rxn07586, EC 3.7.1.12
   H+ + Acetaldehyde + Cobalt-precorrin 5B => H2O + Cobalt-precorrin 5  (cytosol)

13. Precorrin 8X 11,12-methylmutase, EC 5.4.1.2
   H+ + Precorrin 8 <=> Hydrogenobyrinate  (cytosol)

14. rxn06887, EC 6.3.5.9
   2 H2O + 2 ATP + 2 L-Glutamine + Hydrogenobyrinate <=> 2 ADP + 2 Phosphate + 2 L-Glutamate + 2 H+ + Hydrogenobyrinate diamide  (cytosol)

15. adenosylcobyric acid synthase (glutamine-hydrolysing), EC 6.3.5.10
   4 H2O + 4 ATP + 4 L-Glutamine + Adenosyl cobyrinate diamide <=> 4 ADP + 4 Phosphate + 4 L-Glutamate + 4 H+ + Adenosylcobyric acid  (cytosol)

16. L-Glutamate:tRNA(Glu) ligase (AMP-forming), EC 6.1.1.17, 6.1.1.24
   ATP + L-Glutamate + H+ + tRNA-Glu => PPi + AMP + L-Glutamyl-tRNA-Glu  (cytosol)

17. L-glutamate-semialdehyde: NADP+, EC 1.2.1.70
   NADPH + H+ + L-Glutamyl-tRNA-Glu <=> NADP + L-Glutamate1-semialdehyde + tRNA-Glu  (cytosol)

18. (S)-4-Amino-5-oxopentanoate 4,5-aminomutase, EC 5.4.3.8
   5-Aminolevulinate <=> L-Glutamate1-semialdehyde  (cytosol)

19. rxn06979, EC 6.3.1.-
   2 H2O + 2 ATP + 2 L-Glutamine + Cobyrinate <=> 2 ADP + 2 Phosphate + 2 L-Glutamate + 2 H+ + Cob(II)yrinate diamide  (cytosol)

20. adenosylcobyric acid:(R)-1-aminopropan-2-yl phosphate ligase, EC 6.3.1.10
   ATP + (R)-1-Aminopropan-2-yl phosphate + Adenosylcobyric acid <=> ADP + Phosphate + 2 H+ + Adenosyl cobinamide phosphate  (cytosol)

21. Adenosyl cobinamide kinase, EC 2.7.1.156
   ADP + H+ + Adenosyl cobinamide phosphate => ATP + Adenosyl cobinamide  (cytosol)

22. adenosylcobyric acid:(R)-1-aminopropan-2-ol ligase (ADP-forming), EC 6.3.1.10
   ADP + Phosphate + H+ + Adenosyl cobinamide => ATP + 1-Aminopropan-2-ol + Adenosylcobyric acid  (cytosol)

23. Adenosyl cobinamide phosphate guanyltransferase, EC 2.7.7.62
   GTP + H+ + Adenosyl cobinamide phosphate <=> PPi + Adenosylcobinamide-GDP  (cytosol)

24. Adenosylcobalamin 5'-phosphate synthase, EC 2.7.8.26
   alpha-Ribazole + Adenosylcobinamide-GDP <=> GMP + Calomide  (cytosol)

25. rxn04413, EC 2.7.1.156
   GDP + H+ + Adenosyl cobinamide phosphate => GTP + Adenosyl cobinamide  (cytosol)

26. S-Adenosyl-L-methionine:uroporphyrin-III C-methyltransferase, EC 4.99.1.4
   2 H+ + Siroheme => Sirohydrochlorin + Fe2+  (cytosol)

27. S-Adenosyl-L-methionine:uroporphyrin-III C-methyltransferase, EC 1.3.1.76, 2.1.1.107
   NADH + H+ + Sirohydrochlorin => NAD + Precorrin 2  (cytosol)

28. Protoporphyrin ferro-lyase, EC 4.99.1.1
   Protoporphyrin + Fe2+ => Heme + 2 H+  (cytosol)

29. Mg-protoporphyrin IX magnesium-lyase, EC 6.6.1.1
   H2O + ATP + Mg + Protoporphyrin <=> ADP + Phosphate + 3 H+ + Mg-protoporphyrin IX  (cytosol)

30. Nicotinate-nucleotide:dimethylbenzimidazole, EC 2.4.2.21
   Nicotinate ribonucleotide + Dimethylbenzimidazole <=> H+ + Niacin + alpha-Ribazole 5'-phosphate  (cytosol)

31. alpha-ribazole 5-phosphate phosphatase, EC 3.1.3.73
   H2O + alpha-Ribazole 5'-phosphate => Phosphate + H+ + alpha-Ribazole  (cytosol)

32. precorrin-6Y:NADP+ oxidoreductase, EC 1.3.1.54
   NADP + Precorrin 6B <=> NADPH + H+ + Precorrin 6A  (cytosol)

33. sirohydrochlorin cobalt-lyase, EC 4.99.1.3
   Cobalt-precorrin 2 => 2 H+ + Co2+ + Sirohydrochlorin  (cytosol)

34. precorrin-6A reductase, EC 1.3.1.54
   NADPH + H+ + Cobalt-precorrin 6 <=> NADP + Cobalt-precorrin 6B  (cytosol)

35. precorrin-8X methylmutase, EC 5.4.1.2
   Cobalt-precorrin 8 <=> Cobyrinate  (cytosol)

36. L-threonine-O-3-phosphate carboxy-lyase, EC 4.1.1.81
   H+ + L-Threonine phosphate => CO2 + (R)-1-Aminopropan-2-yl phosphate  (cytosol)

Subsystem: Porphyrin and chlorophyll metabolism